GCF_964252475.1 (pascalaldo/bigg_models_data): Transport, Outer Membrane Porin
Organism: an organism or community that the file does not name
23 reactions and 2 genes.
The model file names no subsystems; reactions are grouped by the subsystem or pathway that their identifiers have in BiGG, VMH, KEGG or MetaCyc, so a group may be only a fragment of its pathway.

reaction | equation | compartment | EC | gene rule | PMID
CO2tex: CO2 transport via diffusion (extracellular to periplasm) | CO2 [extracellular space] ⇌ CO2 [periplasm] | several | - | none (spontaneous) | -
FE2tex: Iron (II) transport via diffusion (extracellular to periplasm) | Fe2+ [extracellular space] ⇌ Fe2+ [periplasm] | several | - | CLOINNGCF_964252475_02870 | -
H2Otex: H2O transport via diffusion (extracellular to periplasm) | H2O [extracellular space] ⇌ H2O [periplasm] | several | - | none (spontaneous) | -
MEOHtex: Methanol transport via diffusion (extracellular to periplasm) | Methanol [extracellular space] ⇌ Methanol [periplasm] | several | - | none (spontaneous) | -
MG2tex: Magnesium (Mg+2) transport via diffusion (extracellular to periplasm) | Magnesium [extracellular space] ⇌ Magnesium [periplasm] | several | - | CLOINNGCF_964252475_03910 | -
NH4tex: Ammonia transport via diffusion (extracellular to periplasm) | Ammonium [extracellular space] ⇌ Ammonium [periplasm] | several | - | none (spontaneous) | -
O2tex: Oxygen transport via diffusion (extracellular to periplasm) | O2 [extracellular space] ⇌ O2 [periplasm] | several | - | none (spontaneous) | -
Boundary reactions, extracellular space, both ways: Adenine; 2-Aminoethylphosphonate; N-Acetyl-D-glucosamine(anhydrous)N-Acetylmuramic acid; Cadmium; D-Fructose; D Galactosamine C6H13NO5; Beta D-Galactose; Hydrogen; L-alanine-L-glutamate; 2(alpha-D-Mannosyl)-D-glycerate; D-Mannitol; L-Prolinylglycine; Selenate; Trehalose; Urea; Zinc.

Genes: CLOINNGCF_964252475_02870, CLOINNGCF_964252475_03910